Lysine biosynthesis in an organism or community that the file does not name
Subsystem of bin1.fa_assembly.RAST.mdl (vicru93/Community-scale-metabolic-modelling-in-AD), a genome-scale metabolic model of an organism or community that the file does not name. It holds 10 reactions and 10 genes.
The model file names no subsystems; reactions are grouped by the subsystem or pathway that their identifiers have in BiGG, VMH, KEGG or MetaCyc, so a group may be only a fragment of its pathway.

- L-Glutamate + C-terminal-L-glutamyl-gamma-L-alpha-aminoadipate semialdehyde(2-) ⇌ 2-Oxoglutarate + C-terminal-gamma-L-glutamyl-L-lysine group in the cytosol. LysW-gamma-L-lysine:2-oxoglutarate 6-aminotransferase (EC 2.6.1.-), encoded by bin1.fa_assembly.RAST.CDS.1957_mRNA and bin1.fa_assembly.RAST.CDS.1957. Rhea 41955; KEGG R09778; MetaNetX MNXR113182, MNXR121792.
- L-2-Amino-6-oxopimelate → H2O + H+ + tetrahydrodipicolinate in the cytosol. rxn03012 (EC 3.5.99.-), no gene assigned. Rhea 24798, 24800; KEGG R04336; MetaNetX MNXR108820, MNXR139271.
- H2O + Acetyl-CoA + tetrahydrodipicolinate → CoA + L-2-Acetamido-6-oxopimelate in the cytosol. Acetyl-CoA:L-2,3,4,5-tetrahydrodipicolinate N2-acetyltransferase (EC 2.3.1.89), no gene assigned. Rhea 13088, 13086; KEGG R04364; MetaNetX MNXR138054, MNXR95864.
- L-2-Acetamido-6-oxopimelate + L-Glutamate → 2-Oxoglutarate + N-acetyl-LL-2,6-diaminopimelate in the cytosol. Acetyl-L,L-diaminopimelate aminotransferase (EC 2.6.1.-), no gene assigned. Rhea 25317, 25318; KEGG R04467; MetaNetX MNXR95434.
- H2O + N-acetyl-LL-2,6-diaminopimelate ⇌ Acetate + LL-2,6-Diaminopimelate in the cytosol. N6-Acetyl-LL-2,6-diaminoheptanedioate amidohydrolase (EC 3.5.1.47), encoded by bin1.fa_assembly.RAST.CDS.1035 and bin1.fa_assembly.RAST.CDS.1035_mRNA. Rhea 20408, 20406; KEGG R02733; MetaNetX MNXR97140.
- LL-2,6-Diaminopimelate → meso-2,6-Diaminopimelate in the cytosol. LL-2,6-Diaminoheptanedioate 2-epimerase (EC 5.1.1.7), no gene assigned. Rhea 15396; KEGG R02735; MetaNetX MNXR97143.
- ATP + meso-2,6-Diaminopimelate + UDP-N-acetylmuramoyl-L-alanyl-D-glutamate → ADP + Phosphate + H+ + UDP-N-acetylmuramoyl-L-alanyl-D-gamma-glutamyl-meso-2-6-diaminopimelate in the cytosol. UDP-N-acetylmuramoyl-L-alanyl-D-glutamate:(L)-meso-2,6-diaminoheptanedioate gamma-ligase (ADP-forming) (EC 6.3.2.13), encoded by (bin1.fa_assembly.RAST.CDS.1753 and bin1.fa_assembly.RAST.CDS.1753_mRNA) or (bin1.fa_assembly.RAST.CDS.1456_mRNA and bin1.fa_assembly.RAST.CDS.1456). Rhea 23677, 23679; KEGG R02788; MetaNetX MNXR107722, MNXR138890.
- ATP + Ala-Ala + UDP-N-acetylmuramoyl-L-alanyl-D-gamma-glutamyl-meso-2-6-diaminopimelate → ADP + Phosphate + H+ + UDP-N-acetylmuramoyl-L-alanyl-D-glutamyl-6-carboxy-L-lysyl-D-alanyl- D-alanine in the cytosol. UDP-N-acetylmuramoyl-L-alanyl-D-glutamyl-meso-2,6-diaminoheptanedioate:D-alanyl-D-alanine ligase(ADP-forming) (EC 6.3.2.10, 6.3.2.15), encoded by bin1.fa_assembly.RAST.CDS.108 and bin1.fa_assembly.RAST.CDS.108_mRNA. Rhea 28377, 28375; KEGG R04617; MetaNetX MNXR139294.
- H+ + meso-2,6-Diaminopimelate → CO2 + L-Lysine in the cytosol. meso-2,6-diaminoheptanedioate carboxy-lyase (L-lysine-forming) (EC 4.1.1.20), no gene assigned. Rhea 15102, 15104; KEGG R00451; MetaNetX MNXR97141.
- NADPH + H+ + Dihydrodipicolinate → NADP + tetrahydrodipicolinate in the cytosol. 2,3,4,5-Tetrahydrodipicolinate:NADP+ oxidoreductase (EC 1.3.1.26), no gene assigned. Rhea 35334; KEGG R04199; MetaNetX MNXR142020, MNXR139260.